# Phospholipid Biosynthesis CL(14:0/16:1(9Z)/14:0/19:0cycw7) (SMP0611603)

Organism: Providencia stuartii ATCC 25827
Category: Metabolite Pathway / Metabolic
Propagated by homology from SMP0001057

## Description
Phospholipids are membrane components in E. coli. The major phospholipids of E. coli are phosphatidylethanolamine, phosphatidylglycerol, and cardiolipin. All phospholipids contain sn-glycerol-3-phosphate esterified with fatty acids at the sn-1 and sn-2 positions. The reaction starts from a glycerone phosphate (dihydroxyacetone phosphate) produced in glycolysis. The glycerone phosphate is transformed into an sn-glycerol 3-phosphate (glycerol 3 phosphate) by NADPH-driven glycerol-3-phosphate dehydrogenase. sn-Glycerol 3-phosphate is transformed to a 1-acyl-sn-glycerol 3-phosphate (lysophosphatidic acid). This can be achieved by an sn-glycerol-3-phosphate acyltransferase that interacts either with a long-chain acyl-CoA or with an acyl-[acp]. The 1-acyl-sn-glycerol 3-phosphate is transformed into a 1,2-diacyl-sn-glycerol 3-phosphate (phosphatidic acid) through a 1-acylglycerol-3-phosphate O-acyltransferase. This compound is then converted into a CPD-diacylglycerol through a CTP phosphatidate cytididyltransferase. CPD-diacylglycerol can be transformed either into an L-1-phosphatidylserine or an L-1-phosphatidylglycerol-phosphate through a phosphatidylserine synthase or a phosphatidylglycerophosphate synthase, respectively. The L-1-phosphatidylserine transforms into L-1-phosphatidylethanolamine through a phosphatidylserine decarboxylase. On the other hand, L-1-phosphatidylglycerol-phosphate gets transformed into an L-1-phosphatidyl-glycerol through a phosphatidylglycerophosphatase. These 2 products combine to produce a cardiolipin and an ethanolamine. The L-1 phosphatidyl-glycerol can also interact with cardiolipin synthase resulting in a glycerol and a cardiolipin.